Model Exported from COBRA Toolbox (Ampholyt/ppa-yli-comparison): Transport Golgi Apparatus
Organism: Yarrowia lipolytica CLIB122
4 reactions.

reaction | equation | compartment | EC | gene rule | PMID
CO2 Golgi transport | CO2 [cytoplasm] ⇌ CO2 [Golgi] | several | - | - | -
GDP Golgi transport via proton anitport | H [cytoplasm] + GDP [Golgi] ⇌ GDP [cytoplasm] + H [Golgi] | several | - | - | -
phosphatidylethanolamine Golgi transport yeast specific | phosphatidylethanolamine yeast specific [cytoplasm] ⇌ phosphatidylethanolamine yeast specific [Golgi] | several | - | - | -
phosphatidylserine Golgi transport yeast specific | phosphatidylserine yeast specific [cytoplasm] ⇌ phosphatidylserine yeast specific [Golgi] | several | - | - | -